superpathway of adenosylcobalamin salvage from cobinamide I in an organism or community that the file does not name
Subsystem of IAI1 (PaulineGHG/aucomana), a genome-scale metabolic model of an organism or community that the file does not name. It holds 5 reactions and 6 genes.

1. bifunctional cobinamide kinase and cobinamide phosphate guanylyltransferase
   adenosylcobinamide + ATP -> H+ + adenosyl-cobinamide phosphate + ADP  (cytosol)
   Genes: ECIAI1_2074

2. bifunctional cobinamide kinase and cobinamide phosphate guanylyltransferase
   H+ + adenosyl-cobinamide phosphate + GTP -> adenosylcobinamide-GDP + diphosphate  (cytosol)
   Genes: ECIAI1_2074

3. cobalamin 5'-phosphate synthase
   adenosylcobinamide-GDP + α-ribazole 5'-phosphate -> adenosylcobalamin 5'-phosphate + GMP + H+  (cytosol)
   Genes: ECIAI1_2073

4. putative phosphatase with phosphoglycerate mutase domain
   adenosylcobalamin 5'-phosphate + H2O -> adenosylcobalamin + phosphate  (cytosol)
   Genes: ECIAI1_0622

5. nicotinate-nucleotide dimethylbenzimidazole-P phophoribosyl transferase
   β-nicotinate D-ribonucleotide + 5,6-dimethylbenzimidazole -> α-ribazole 5'-phosphate + nicotinate + H+  (cytosol)
   Genes: (ECIAI1_1158) or (ECIAI1_2072) or (ECIAI1_1157)